Methane metabolism in Lactobacillus reuteri lpuph
Subsystem of AGORA2 Lactobacillus reuteri lpuph, a genome-scale metabolic model of Lactobacillus reuteri lpuph, version 2.01. It holds 3 reactions and 2 genes.
Reactions are grouped by the subsystem they have in other AGORA2 strains.

1. 6-phospho-3-hexuloisomerase, EC 5.3.1.27
   D-arabino-6-Phospho-hex-3-ulose <=> D-Fructose 6-phosphate  (cytoplasm)
   Genes: WP_019253781.1
   MetaNetX MNXR85335

2. alpha,beta-Dihydroxyethyl-TPP:formaldehyde glycolaldehydetransferase
   alpha,beta-Dihydroxyethyl-ThDP + formaldehyde <=> glycerone + H+ + Thiamine diphosphate  (cytoplasm)
   Genes: WP_019252784.1

3. D-Xylulose-5-phosphate:formaldehyde glycolaldehydetransferase
   formaldehyde + D-xylulose 5-phosphate(2-) <=> glycerone + Glyceraldehyde 3-phosphate  (cytoplasm)
   Genes: WP_019252784.1